Metabolic pathways - Methyloradius palustris (part 2 of 6)
KEGG pathway mpau01100
Organism: Methyloradius palustris (Prokaryotes > Bacteria > Betaproteobacteria > Methyloradius)
Genes are placed on KEGG's reference pathway by orthology. The organism may not use every step.
Only part of this genome's gene assignments is listed here.

[Pimeloyl-ACP biosynthesis, BioC-BioH pathway, malonyl-ACP => pimeloyl-ACP (module M00572, complete in this genome)]
Step 10: Pimeloyl-[acyl-carrier protein] methyl ester <=> Pimeloyl-[acyl-carrier protein]. Pimeloyl-[acyl-carrier protein] methyl ester + H2O <=> Pimeloyl-[acyl-carrier protein] + Methanol (R09725, EC 3.1.1.85). Catalysed by pimeloyl-[acyl-carrier protein] methyl ester esterase: bioH (ZMTM_20570).

[Histidine biosynthesis, PRPP => histidine (module M00026, complete in this genome)]
Step 1: 5-Phospho-alpha-D-ribose 1-diphosphate <=> 1-(5-Phospho-D-ribosyl)-ATP. 1-(5-Phospho-D-ribosyl)-ATP + Diphosphate <=> ATP + 5-Phospho-alpha-D-ribose 1-diphosphate (R01071, EC 2.4.2.17). Catalysed by ATP phosphoribosyltransferase: hisG (ZMTM_02430); ATP phosphoribosyltransferase regulatory subunit: hisZ (ZMTM_14860).
Step 2: 1-(5-Phospho-D-ribosyl)-ATP <=> Phosphoribosyl-AMP. 1-(5-Phospho-D-ribosyl)-ATP + H2O <=> Phosphoribosyl-AMP + Diphosphate (R04035, EC 3.6.1.31). Catalysed by phosphoribosyl-ATP pyrophosphohydrolase: hisE (ZMTM_02520).
Step 3: Phosphoribosyl-AMP <=> 5-(5-Phospho-D-ribosylaminoformimino)-1-(5-phosphoribosyl)-imidazole-4-carboxamide. Phosphoribosyl-AMP + H2O <=> 5-(5-Phospho-D-ribosylaminoformimino)-1-(5-phosphoribosyl)-imidazole-4-carboxamide (R04037, EC 3.5.4.19). Catalysed by phosphoribosyl-AMP cyclohydrolase: hisI (ZMTM_02510).
Step 4: 5-(5-Phospho-D-ribosylaminoformimino)-1-(5-phosphoribosyl)-imidazole-4-carboxamide <=> N-(5'-Phospho-D-1'-ribulosylformimino)-5-amino-1-(5''-phospho-D-ribosyl)-4-imidazolecarboxamide (R04640, EC 5.3.1.16). Catalysed by phosphoribosylformimino-5-aminoimidazole carboxamide ribotide isomerase: hisA (ZMTM_02490), ZMTM_11910.
Step 5: N-(5'-Phospho-D-1'-ribulosylformimino)-5-amino-1-(5''-phospho-D-ribosyl)-4-imidazolecarboxamide <=> D-erythro-1-(Imidazol-4-yl)glycerol 3-phosphate. N-(5'-Phospho-D-1'-ribulosylformimino)-5-amino-1-(5''-phospho-D-ribosyl)-4-imidazolecarboxamide + L-Glutamine <=> D-erythro-1-(Imidazol-4-yl)glycerol 3-phosphate + 1-(5'-Phosphoribosyl)-5-amino-4-imidazolecarboxamide + L-Glutamate (R04558, EC 4.3.2.10). Catalysed by imidazole glycerol-phosphate synthase subunit HisF: hisF (ZMTM_02500); imidazole glycerol-phosphate synthase subunit HisH: hisH (ZMTM_02480).
Step 6: D-erythro-1-(Imidazol-4-yl)glycerol 3-phosphate <=> 3-(Imidazol-4-yl)-2-oxopropyl phosphate. D-erythro-1-(Imidazol-4-yl)glycerol 3-phosphate <=> 3-(Imidazol-4-yl)-2-oxopropyl phosphate + H2O (R03457, EC 4.2.1.19). Catalysed by imidazoleglycerol-phosphate dehydratase: hisB (ZMTM_02470).
Step 7: 3-(Imidazol-4-yl)-2-oxopropyl phosphate <=> L-Histidinol phosphate. L-Histidinol phosphate + 2-Oxoglutarate <=> 3-(Imidazol-4-yl)-2-oxopropyl phosphate + L-Glutamate (R03243, EC 2.6.1.9). Catalysed by histidinol-phosphate aminotransferase: hisC (ZMTM_02450), hisC2 (ZMTM_11570).
Step 8: L-Histidinol phosphate <=> L-Histidinol. Reaction R03013.
Step 9: L-Histidinol <=> L-Histidinal. L-Histidinol + NAD+ <=> L-Histidinal + NADH + H+ (R03012, EC 1.1.1.23). Catalysed by histidinol dehydrogenase: hisD (ZMTM_02440).
Step 10: L-Histidinal <=> L-Histidine. L-Histidinal + H2O + NAD+ <=> L-Histidine + NADH + H+ (R01163, EC 1.1.1.23). Catalysed by histidinol dehydrogenase: hisD.

[Deoxyribonucleotide biosynthesis, ADP/GDP/CDP/UDP => dATP/dGTP/dCTP/dUTP (module M00053, complete in this genome)]
Step 1: ADP <=> dADP. dADP + Thioredoxin disulfide + H2O <=> Thioredoxin + ADP (R02017, EC 1.17.4.1). Catalysed by ribonucleoside-diphosphate reductase alpha chain: nrdA (ZMTM_07870), nrdJa (ZMTM_24340); ribonucleoside-diphosphate reductase beta chain: nrdB (ZMTM_07860).
Step 2: dADP <=> dATP. ATP + dADP <=> ADP + dATP (R01137, EC 2.7.4.6). Catalysed by nucleoside-diphosphate kinase: ndk (ZMTM_15220).
Step 3: New starting compound: GDP <=> dGDP. dGDP + Thioredoxin disulfide + H2O <=> GDP + Thioredoxin (R02019, EC 1.17.4.1). Catalysed by ribonucleoside-diphosphate reductase alpha chain: nrdA, nrdJa; ribonucleoside-diphosphate reductase beta chain: nrdB.
Step 4: dGDP <=> dGTP. ATP + dGDP <=> ADP + dGTP (R01857, EC 2.7.4.6). Catalysed by nucleoside-diphosphate kinase: ndk.
Step 5: New starting compound: CDP <=> dCDP. dCDP + Thioredoxin disulfide + H2O <=> Thioredoxin + CDP (R02024, EC 1.17.4.1). Catalysed by ribonucleoside-diphosphate reductase alpha chain: nrdA, nrdJa; ribonucleoside-diphosphate reductase beta chain: nrdB.
Step 6: dCDP <=> dCTP. ATP + dCDP <=> ADP + dCTP (R02326, EC 2.7.4.6). Catalysed by nucleoside-diphosphate kinase: ndk.
Step 7: New starting compound: UDP <=> dUDP. dUDP + Thioredoxin disulfide + H2O <=> Thioredoxin + UDP (R02018, EC 1.17.4.1). Catalysed by ribonucleoside-diphosphate reductase alpha chain: nrdA, nrdJa; ribonucleoside-diphosphate reductase beta chain: nrdB.
Step 8: dUDP <=> dUTP. ATP + dUDP <=> ADP + dUTP (R02331, EC 2.7.4.6). Catalysed by nucleoside-diphosphate kinase: ndk.

[Siroheme biosynthesis, glutamyl-tRNA => siroheme (module M00846, complete in this genome)]
Step 1: L-Glutamyl-tRNA(Glu) <=> (S)-4-Amino-5-oxopentanoate. Reaction R04109 (hemA), as in step 2 of module M00121.
Step 2: (S)-4-Amino-5-oxopentanoate <=> 5-Aminolevulinate. Reaction R02272 (ZMTM_12720, hemL), as in step 3 of module M00121.
Step 3: 5-Aminolevulinate <=> Porphobilinogen. Reaction R00036 (hemB), as in step 4 of module M00121.
Step 4: Porphobilinogen <=> Hydroxymethylbilane. Reaction R00084 (hemC), as in step 5 of module M00121.
Step 5: Hydroxymethylbilane <=> Uroporphyrinogen III. Reaction R03165 (hemD, ZMTM_00390), as in step 6 of module M00121.
Step 6: Uroporphyrinogen III <=> Precorrin 2. 2 S-Adenosyl-L-methionine + Uroporphyrinogen III <=> 2 S-Adenosyl-L-homocysteine + Precorrin 2 (R03194, EC 2.1.1.107). Catalysed by uroporphyrin-III C-methyltransferase / precorrin-2 dehydrogenase / sirohydrochlorin ferrochelatase: cysG (ZMTM_06930); uroporphyrin-III C-methyltransferase: cobA (ZMTM_03960); uroporphyrinogen III methyltransferase / synthase: ZMTM_00390.
Step 7: Precorrin 2 <=> Sirohydrochlorin. Precorrin 2 + NAD+ <=> Sirohydrochlorin + NADH + H+ (R03947, EC 1.3.1.76). Catalysed by uroporphyrin-III C-methyltransferase / precorrin-2 dehydrogenase / sirohydrochlorin ferrochelatase: cysG.
Step 8: Sirohydrochlorin <=> Siroheme. Siroheme + 2 H+ <=> Fe2+ + Sirohydrochlorin (R02864, EC 4.99.1.4). Catalysed by uroporphyrin-III C-methyltransferase / precorrin-2 dehydrogenase / sirohydrochlorin ferrochelatase: cysG.

[PreQ1 biosynthesis, GTP => 7-Aminomethyl-7-deazaguanine (module M00988, complete in this genome)]
Step 1: GTP <=> Formamidopyrimidine nucleoside triphosphate. Reaction R00428 (folE2), as in step 1 of module M00126.
Step 2: Formamidopyrimidine nucleoside triphosphate <=> 2,5-Diaminopyrimidine nucleoside triphosphate. Reaction R05046 (folE2), as in step 2 of module M00126.
Step 3: 2,5-Diaminopyrimidine nucleoside triphosphate <=> 2,5-Diamino-6-(5'-triphosphoryl-3',4'-trihydroxy-2'-oxopentyl)-amino-4-oxopyrimidine. Reaction R05048 (folE2), as in step 3 of module M00126.
Step 4: 2,5-Diamino-6-(5'-triphosphoryl-3',4'-trihydroxy-2'-oxopentyl)-amino-4-oxopyrimidine <=> 7,8-Dihydroneopterin 3'-triphosphate. Reaction R04639 (folE2), as in step 4 of module M00126.
Step 5: 7,8-Dihydroneopterin 3'-triphosphate <=> 6-Carboxy-5,6,7,8-tetrahydropterin. 7,8-Dihydroneopterin 3'-triphosphate + H2O <=> 6-Carboxy-5,6,7,8-tetrahydropterin + Acetaldehyde + Triphosphate (R09959, EC 4.1.2.50). Catalysed by 6-pyruvoyltetrahydropterin/6-carboxytetrahydropterin synthase: ZMTM_12290.
Step 6: 6-Carboxy-5,6,7,8-tetrahydropterin <=> 7-Carboxy-7-carbaguanine. 6-Carboxy-5,6,7,8-tetrahydropterin <=> 7-Carboxy-7-carbaguanine + Ammonia (R10002, EC 4.3.99.3). Catalysed by 7-carboxy-7-deazaguanine synthase: queE (ZMTM_22410).
Step 7: 7-Carboxy-7-carbaguanine <=> 7-Cyano-7-carbaguanine. 2 ATP + Ammonia + 7-Carboxy-7-carbaguanine <=> 2 AMP + 2 Diphosphate + 7-Cyano-7-carbaguanine (R09978, EC 6.3.4.20). Catalysed by 7-cyano-7-deazaguanine synthase: queC (ZMTM_22400).
Step 8: 7-Cyano-7-carbaguanine <=> 7-Aminomethyl-7-carbaguanine. 7-Aminomethyl-7-carbaguanine + 2 NADP+ <=> 7-Cyano-7-carbaguanine + 2 NADPH + 2 H+ (R07605, EC 1.7.1.13). Catalysed by 7-cyano-7-deazaguanine reductase: queF (ZMTM_13750).

[Shikimate pathway, phosphoenolpyruvate + erythrose-4P => chorismate (module M00022, complete in this genome)]
Step 1: Phosphoenolpyruvate + D-Erythrose 4-phosphate <=> 2-Dehydro-3-deoxy-D-arabino-heptonate 7-phosphate. Phosphoenolpyruvate + D-Erythrose 4-phosphate + H2O <=> 2-Dehydro-3-deoxy-D-arabino-heptonate 7-phosphate + Orthophosphate (R01826, EC 2.5.1.54). Catalysed by 3-deoxy-7-phosphoheptulonate synthase: aroG (ZMTM_11110).
Step 2: 2-Dehydro-3-deoxy-D-arabino-heptonate 7-phosphate <=> 3-Dehydroquinate. 2-Dehydro-3-deoxy-D-arabino-heptonate 7-phosphate <=> 3-Dehydroquinate + Orthophosphate (R03083, EC 4.2.3.4). Catalysed by 3-dehydroquinate synthase: aroB_1 (ZMTM_15480), aroB_2 (ZMTM_23260).
Step 3: 3-Dehydroquinate <=> 3-Dehydroshikimate. 3-Dehydroquinate <=> 3-Dehydroshikimate + H2O (R03084, EC 4.2.1.10). Catalysed by 3-dehydroquinate dehydratase II: aroQ (ZMTM_00330).
Step 4: 3-Dehydroshikimate <=> Shikimate. Shikimate + NADP+ <=> 3-Dehydroshikimate + NADPH + H+ (R02413, EC 1.1.1.25). Catalysed by shikimate dehydrogenase: aroE (ZMTM_23160).
Step 5: Shikimate <=> Shikimate 3-phosphate. ATP + Shikimate <=> ADP + Shikimate 3-phosphate (R02412, EC 2.7.1.71). Catalysed by shikimate kinase: aroK (ZMTM_23270).
Step 6: Shikimate 3-phosphate <=> 5-O-(1-Carboxyvinyl)-3-phosphoshikimate. Phosphoenolpyruvate + Shikimate 3-phosphate <=> Orthophosphate + 5-O-(1-Carboxyvinyl)-3-phosphoshikimate (R03460, EC 2.5.1.19). Catalysed by 3-phosphoshikimate 1-carboxyvinyltransferase: ZMTM_09840.
Step 7: 5-O-(1-Carboxyvinyl)-3-phosphoshikimate <=> Chorismate. 5-O-(1-Carboxyvinyl)-3-phosphoshikimate <=> Chorismate + Orthophosphate (R01714, EC 4.2.3.5). Catalysed by chorismate synthase: aroC (ZMTM_20310).

[Citrate cycle, first carbon oxidation, oxaloacetate => 2-oxoglutarate (module M00010, complete in this genome)]
Step 1: Oxaloacetate + Acetyl-CoA <=> Citrate. Citrate + CoA <=> Acetyl-CoA + H2O + Oxaloacetate (R00351, EC 2.3.3.1). Catalysed by citrate synthase: ZMTM_00660.
Step 2: Citrate <=> Isocitrate. Citrate <=> cis-Aconitate + H2O (R01325, EC 4.2.1.3). Catalysed by aconitate hydratase 2 / 2-methylisocitrate dehydratase: ZMTM_09190. Then: Isocitrate <=> cis-Aconitate + H2O (R01900, EC 4.2.1.3). Catalysed by aconitate hydratase 2 / 2-methylisocitrate dehydratase: ZMTM_09190. Alternatively: Citrate <=> Isocitrate (R01324, EC 4.2.1.3). Catalysed by aconitate hydratase 2 / 2-methylisocitrate dehydratase: ZMTM_09190.
Step 3: Isocitrate <=> 2-Oxoglutarate. Isocitrate + NADP+ <=> Oxalosuccinate + NADPH + H+ (R01899, EC 1.1.1.42). Catalysed by isocitrate dehydrogenase: icd (ZMTM_20340). Then: Oxalosuccinate <=> 2-Oxoglutarate + CO2 (R00268, EC 1.1.1.42). Catalysed by isocitrate dehydrogenase: icd. Alternatively: Isocitrate + NADP+ <=> 2-Oxoglutarate + CO2 + NADPH + H+ (R00267, EC 1.1.1.42). Catalysed by isocitrate dehydrogenase: icd.

[UDP-MurNAc biosynthesis, Fru-6P => UDP-MurNAc (module M00995, complete in this genome)]
Step 1: D-Fructose 6-phosphate <=> D-Glucosamine 6-phosphate. L-Glutamine + D-Fructose 6-phosphate <=> L-Glutamate + D-Glucosamine 6-phosphate (R00768, EC 2.6.1.16). Catalysed by glutamine---fructose-6-phosphate transaminase (isomerizing): glmS (ZMTM_24910).
Step 2: D-Glucosamine 6-phosphate <=> alpha-D-Glucosamine 1-phosphate. alpha-D-Glucosamine 1-phosphate <=> D-Glucosamine 6-phosphate (R02060, EC 5.4.2.10). Catalysed by phosphoglucosamine mutase: glmM (ZMTM_17900).
Step 3: alpha-D-Glucosamine 1-phosphate <=> N-Acetyl-alpha-D-glucosamine 1-phosphate. Acetyl-CoA + alpha-D-Glucosamine 1-phosphate <=> CoA + N-Acetyl-alpha-D-glucosamine 1-phosphate (R05332, EC 2.3.1.157). Catalysed by bifunctional UDP-N-acetylglucosamine pyrophosphorylase / glucosamine-1-phosphate N-acetyltransferase: glmU (ZMTM_24900).
Step 4: N-Acetyl-alpha-D-glucosamine 1-phosphate <=> UDP-N-acetyl-alpha-D-glucosamine. UTP + N-Acetyl-alpha-D-glucosamine 1-phosphate <=> Diphosphate + UDP-N-acetyl-alpha-D-glucosamine (R00416, EC 2.7.7.23). Catalysed by bifunctional UDP-N-acetylglucosamine pyrophosphorylase / glucosamine-1-phosphate N-acetyltransferase: glmU.
Step 5: UDP-N-acetyl-alpha-D-glucosamine <=> UDP-N-acetyl-3-(1-carboxyvinyl)-D-glucosamine. Phosphoenolpyruvate + UDP-N-acetyl-alpha-D-glucosamine <=> UDP-N-acetyl-3-(1-carboxyvinyl)-D-glucosamine + Orthophosphate (R00660, EC 2.5.1.7). Catalysed by UDP-N-acetylglucosamine 1-carboxyvinyltransferase: murA (ZMTM_02420).
Step 6: UDP-N-acetyl-3-(1-carboxyvinyl)-D-glucosamine <=> UDP-N-acetylmuramate. UDP-N-acetylmuramate + NAD+ <=> UDP-N-acetyl-3-(1-carboxyvinyl)-D-glucosamine + NADH + H+ (R03191, EC 1.3.1.98). Catalysed by UDP-N-acetylmuramate dehydrogenase: murB (ZMTM_21480). Alternatively: UDP-N-acetylmuramate + NADP+ <=> UDP-N-acetyl-3-(1-carboxyvinyl)-D-glucosamine + NADPH + H+ (R03192, EC 1.3.1.98). Catalysed by UDP-N-acetylmuramate dehydrogenase: murB.

[Tryptophan biosynthesis, chorismate => tryptophan (module M00023, complete in this genome)]
Step 1: Chorismate <=> Anthranilate. Chorismate + Ammonia <=> Anthranilate + Pyruvate + H2O (R00985, EC 4.1.3.27). Catalysed by anthranilate synthase component I: trpE (ZMTM_23410); anthranilate synthase component II: trpG (ZMTM_23390). Alternatively: Chorismate + L-Glutamine <=> Anthranilate + Pyruvate + L-Glutamate (R00986, EC 4.1.3.27). Catalysed by anthranilate synthase component I: trpE; anthranilate synthase component II: trpG.
Step 2: Anthranilate <=> N-(5-Phospho-D-ribosyl)anthranilate. N-(5-Phospho-D-ribosyl)anthranilate + Diphosphate <=> Anthranilate + 5-Phospho-alpha-D-ribose 1-diphosphate (R01073, EC 2.4.2.18). Catalysed by anthranilate phosphoribosyltransferase: trpD (ZMTM_23380).
Step 3: N-(5-Phospho-D-ribosyl)anthranilate <=> 1-(2-Carboxyphenylamino)-1-deoxy-D-ribulose 5-phosphate (R03509, EC 5.3.1.24). Catalysed by phosphoribosylanthranilate isomerase: trpF (ZMTM_11410).
Step 4: 1-(2-Carboxyphenylamino)-1-deoxy-D-ribulose 5-phosphate <=> Indoleglycerol phosphate. 1-(2-Carboxyphenylamino)-1-deoxy-D-ribulose 5-phosphate <=> Indoleglycerol phosphate + CO2 + H2O (R03508, EC 4.1.1.48). Catalysed by indole-3-glycerol phosphate synthase: trpC (ZMTM_23360).
Step 5: Indoleglycerol phosphate <=> L-Tryptophan. L-Serine + Indoleglycerol phosphate <=> L-Tryptophan + D-Glyceraldehyde 3-phosphate + H2O (R02722, EC 4.2.1.20). Catalysed by tryptophan synthase alpha chain: trpA (ZMTM_11430); tryptophan synthase beta chain: trpB (ZMTM_11420).

[Glycolysis, core module involving three-carbon compounds (module M00002, complete in this genome)]
Step 1: Glycerone phosphate <=> D-Glyceraldehyde 3-phosphate. D-Glyceraldehyde 3-phosphate <=> Glycerone phosphate (R01015, EC 5.3.1.1). Catalysed by triosephosphate isomerase (TIM): tpiA (ZMTM_17810).
Step 2: D-Glyceraldehyde 3-phosphate <=> 3-Phospho-D-glyceroyl phosphate. D-Glyceraldehyde 3-phosphate + Orthophosphate + NAD+ <=> 3-Phospho-D-glyceroyl phosphate + NADH + H+ (R01061, EC 1.2.1.12). Catalysed by glyceraldehyde 3-phosphate dehydrogenase (phosphorylating): gapA (ZMTM_21210).
Step 3: 3-Phospho-D-glyceroyl phosphate <=> 3-Phospho-D-glycerate. ATP + 3-Phospho-D-glycerate <=> ADP + 3-Phospho-D-glyceroyl phosphate (R01512, EC 2.7.2.3). Catalysed by phosphoglycerate kinase: pgk (ZMTM_21200).
Step 4: 3-Phospho-D-glycerate <=> 2-Phospho-D-glycerate. 2-Phospho-D-glycerate <=> 3-Phospho-D-glycerate (R01518, EC 5.4.2.12). Catalysed by 2,3-bisphosphoglycerate-independent phosphoglycerate mutase: gpmI (ZMTM_20680).
Step 5: 2-Phospho-D-glycerate <=> Phosphoenolpyruvate. 2-Phospho-D-glycerate <=> Phosphoenolpyruvate + H2O (R00658, EC 4.2.1.11). Catalysed by enolase 1/2/3: eno (ZMTM_16600).
Step 6: Phosphoenolpyruvate <=> Pyruvate. ATP + Pyruvate <=> ADP + Phosphoenolpyruvate (R00200, EC 2.7.1.40). Catalysed by pyruvate kinase: pyk (ZMTM_21190).

[Threonine biosynthesis, aspartate => homoserine => threonine (module M00018, complete in this genome)]
Step 1: L-Aspartate <=> 4-Phospho-L-aspartate. Reaction R00480 (ZMTM_06110), as in step 1 of module M00016.
Step 2: 4-Phospho-L-aspartate <=> L-Aspartate 4-semialdehyde. Reaction R02291 (asd), as in step 2 of module M00016.
Step 3: L-Aspartate 4-semialdehyde <=> L-Homoserine. L-Homoserine + NAD+ <=> L-Aspartate 4-semialdehyde + NADH + H+ (R01773, EC 1.1.1.3). Catalysed by homoserine dehydrogenase: ZMTM_16450. Alternatively: L-Homoserine + NADP+ <=> L-Aspartate 4-semialdehyde + NADPH + H+ (R01775, EC 1.1.1.3). Catalysed by homoserine dehydrogenase: ZMTM_16450.
Step 4: L-Homoserine <=> O-Phospho-L-homoserine. ATP + L-Homoserine <=> ADP + O-Phospho-L-homoserine (R01771, EC 2.7.1.39). Catalysed by homoserine kinase type II: thrB (ZMTM_03370).
Step 5: O-Phospho-L-homoserine <=> L-Threonine. O-Phospho-L-homoserine + H2O <=> L-Threonine + Orthophosphate (R01466, EC 4.2.3.1). Catalysed by threonine synthase: thrC (ZMTM_16440).

[Pyrimidine deoxyribonucleotide biosynthesis, UDP => dTTP (module M00938, complete in this genome)]
Step 1: UDP <=> dUDP. Reaction R02018 (nrdA, nrdJa, nrdB), as in step 7 of module M00053.
Step 2: dUDP <=> dUTP. Reaction R02331 (ndk), as in step 8 of module M00053.
Step 3: dUTP <=> dUMP. dUTP + H2O <=> dUMP + Diphosphate (R02100, EC 3.6.1.23). Catalysed by dUTP diphosphatase: dut (ZMTM_03100).
Step 4: dUMP <=> dTMP. dUMP + 5,10-Methylenetetrahydrofolate <=> Dihydrofolate + dTMP (R02101, EC 2.1.1.45). Catalysed by thymidylate synthase: thyA (ZMTM_16400).
Step 5: dTMP <=> dTDP. ATP + dTMP <=> ADP + dTDP (R02094, EC 2.7.4.9). Catalysed by dTMP kinase: tmk (ZMTM_13240).
Step 6: dTDP <=> dTTP. ATP + dTDP <=> ADP + dTTP (R02093, EC 2.7.4.6). Catalysed by nucleoside-diphosphate kinase: ndk.

[Ornithine biosynthesis, glutamate => ornithine (module M00028, complete in this genome)]
Step 1: L-Glutamate <=> N-Acetyl-L-glutamate. Acetyl-CoA + L-Glutamate <=> CoA + N-Acetyl-L-glutamate (R00259, EC 2.3.1.1). Catalysed by glutamate N-acetyltransferase / amino-acid N-acetyltransferase: argJ (ZMTM_21010); amino-acid N-acetyltransferase: argA (ZMTM_21270).
Step 2: N-Acetyl-L-glutamate <=> N-Acetyl-L-glutamate 5-phosphate. ATP + N-Acetyl-L-glutamate <=> ADP + N-Acetyl-L-glutamate 5-phosphate (R02649, EC 2.7.2.8). Catalysed by acetylglutamate kinase: argB (ZMTM_21340).
Step 3: N-Acetyl-L-glutamate 5-phosphate <=> N-Acetyl-L-glutamate 5-semialdehyde. N-Acetyl-L-glutamate 5-semialdehyde + Orthophosphate + NADP+ <=> N-Acetyl-L-glutamate 5-phosphate + NADPH + H+ (R03443, EC 1.2.1.38). Catalysed by N-acetyl-gamma-glutamyl-phosphate reductase: argC (ZMTM_00620).
Step 4: N-Acetyl-L-glutamate 5-semialdehyde <=> N-Acetylornithine. N-Acetylornithine + 2-Oxoglutarate <=> N-Acetyl-L-glutamate 5-semialdehyde + L-Glutamate (R02283, EC 2.6.1.11). Catalysed by acetylornithine/N-succinyldiaminopimelate aminotransferase: argD1.
Step 5: N-Acetylornithine <=> L-Ornithine. N-Acetylornithine + L-Glutamate <=> L-Ornithine + N-Acetyl-L-glutamate (R02282, EC 2.3.1.35). Catalysed by glutamate N-acetyltransferase / amino-acid N-acetyltransferase: argJ.

[Guanine ribonucleotide biosynthesis, IMP => GDP,GTP (module M00050, complete in this genome)]
Step 1: IMP <=> Xanthosine 5'-phosphate. IMP + NAD+ + H2O <=> Xanthosine 5'-phosphate + NADH + H+ (R01130, EC 1.1.1.205). Catalysed by IMP dehydrogenase: guaB (ZMTM_10630).
Step 2: Xanthosine 5'-phosphate <=> GMP. ATP + Xanthosine 5'-phosphate + Ammonia <=> AMP + Diphosphate + GMP (R01230, EC 6.3.5.2). Catalysed by GMP synthase (glutamine-hydrolysing): guaA (ZMTM_10620). Alternatively: ATP + Xanthosine 5'-phosphate + L-Glutamine + H2O <=> AMP + Diphosphate + GMP + L-Glutamate (R01231, EC 6.3.5.2). Catalysed by GMP synthase (glutamine-hydrolysing): guaA.
Step 3: GMP <=> GDP. ATP + GMP <=> ADP + GDP (R00332, EC 2.7.4.8). Catalysed by guanylate kinase: gmk (ZMTM_00520).
Step 4: GDP <=> GTP. ATP + GDP <=> ADP + GTP (R00330, EC 2.7.4.6). Catalysed by nucleoside-diphosphate kinase: ndk.

[Pyrimidine ribonucleotide biosynthesis, UMP => UDP/UTP,CDP/CTP (module M00052, complete in this genome)]
Step 1: UMP <=> UDP. ATP + UMP <=> ADP + UDP (R00158, EC 2.7.4.22). Catalysed by uridylate kinase: pyrH (ZMTM_12960).
Step 2: UDP <=> UTP. ATP + UDP <=> ADP + UTP (R00156, EC 2.7.4.6). Catalysed by nucleoside-diphosphate kinase: ndk.
Step 3: UTP <=> CTP. ATP + UTP + Ammonia <=> ADP + Orthophosphate + CTP (R00571, EC 6.3.4.2). Catalysed by CTP synthase: pyrG (ZMTM_16620). Alternatively: ATP + UTP + L-Glutamine + H2O <=> ADP + Orthophosphate + CTP + L-Glutamate (R00573, EC 6.3.4.2). Catalysed by CTP synthase: pyrG.
Step 4: CTP <=> CDP. ATP + CDP <=> ADP + CTP (R00570, EC 2.7.4.6). Catalysed by nucleoside-diphosphate kinase: ndk.

[ADP-LDmanHep biosynthesis, sedoheptulose-7P => ADP-LDmanHep (module M00064, complete in this genome)]
Step 1: Sedoheptulose 7-phosphate <=> D-glycero-beta-D-manno-Heptose 7-phosphate (R05645, EC 5.3.1.28). Catalysed by D-sedoheptulose 7-phosphate isomerase: gmhA_1 (ZMTM_18080), gmhA_2 (ZMTM_21640).
Step 2: D-glycero-beta-D-manno-Heptose 7-phosphate <=> D-glycero-beta-D-manno-Heptose 1,7-bisphosphate. ATP + D-glycero-beta-D-manno-Heptose 7-phosphate <=> ADP + D-glycero-beta-D-manno-Heptose 1,7-bisphosphate (R05646, EC 2.7.1.167). Catalysed by D-beta-D-heptose 7-phosphate kinase / D-beta-D-heptose 1-phosphate adenosyltransferase: hldE (ZMTM_18090).
Step 3: D-glycero-beta-D-manno-Heptose 1,7-bisphosphate <=> D-glycero-beta-D-manno-Heptose 1-phosphate. D-glycero-beta-D-manno-Heptose 1,7-bisphosphate + H2O <=> D-glycero-beta-D-manno-Heptose 1-phosphate + Orthophosphate (R05647, EC 3.1.3.82). Catalysed by D-glycero-D-manno-heptose 1,7-bisphosphate phosphatase: ZMTM_06720.
Step 4: D-glycero-beta-D-manno-Heptose 1-phosphate <=> ADP-D-glycero-beta-D-manno-heptose. ATP + D-glycero-beta-D-manno-Heptose 1-phosphate <=> Diphosphate + ADP-D-glycero-beta-D-manno-heptose (R05644, EC 2.7.7.70). Catalysed by D-beta-D-heptose 7-phosphate kinase / D-beta-D-heptose 1-phosphate adenosyltransferase: hldE.
Step 5: ADP-D-glycero-beta-D-manno-heptose <=> ADP-L-glycero-beta-D-manno-heptose (R05176, EC 5.1.3.20). Catalysed by ADP-L-glycero-D-manno-heptose 6-epimerase: hldD (ZMTM_18070).

[NAD biosynthesis, aspartate => quinolinate => NAD (module M00115, complete in this genome)]
Step 1: L-Aspartate <=> Iminoaspartate. L-Aspartate + Oxygen <=> Iminoaspartate + Hydrogen peroxide (R00481, EC 1.4.3.16). Catalysed by L-aspartate oxidase: nadB (ZMTM_18830).
Step 2: Iminoaspartate <=> Quinolinate. Quinolinate + 2 H2O + Orthophosphate <=> Iminoaspartate + Glycerone phosphate (R04292, EC 2.5.1.72). Catalysed by quinolinate synthase: nadA (ZMTM_22650).
Step 3: Quinolinate <=> Nicotinate D-ribonucleotide. Nicotinate D-ribonucleotide + Diphosphate + CO2 <=> Quinolinate + 5-Phospho-alpha-D-ribose 1-diphosphate (R03348, EC 2.4.2.19). Catalysed by nicotinate-nucleotide pyrophosphorylase (carboxylating): nadC (ZMTM_20080).
Step 4: Nicotinate D-ribonucleotide <=> Deamino-NAD+. ATP + Nicotinate D-ribonucleotide <=> Diphosphate + Deamino-NAD+ (R03005, EC 2.7.7.18). Catalysed by nicotinate-nucleotide adenylyltransferase: nadD (ZMTM_20530).
Step 5: Deamino-NAD+ <=> NAD+. ATP + Deamino-NAD+ + Ammonia <=> AMP + Diphosphate + NAD+ (R00189, EC 6.3.1.5). Catalysed by NAD+ synthase: nadE (ZMTM_18170).

[Coenzyme A biosynthesis, pantothenate => CoA (module M00120, complete in this genome)]
Step 1: Pantothenate <=> D-4'-Phosphopantothenate. ATP + Pantothenate <=> ADP + D-4'-Phosphopantothenate (R03018, EC 2.7.1.33). Catalysed by type III pantothenate kinase: ZMTM_19530.
Step 2: D-4'-Phosphopantothenate <=> (R)-4'-Phosphopantothenoyl-L-cysteine. CTP + D-4'-Phosphopantothenate + L-Cysteine <=> CMP + Diphosphate + (R)-4'-Phosphopantothenoyl-L-cysteine (R04231, EC 6.3.2.5). Catalysed by phosphopantothenoylcysteine decarboxylase / phosphopantothenate---cysteine ligase: coaBC (ZMTM_03110).
Step 3: (R)-4'-Phosphopantothenoyl-L-cysteine <=> Pantetheine 4'-phosphate. (R)-4'-Phosphopantothenoyl-L-cysteine <=> Pantetheine 4'-phosphate + CO2 (R03269, EC 4.1.1.36). Catalysed by phosphopantothenoylcysteine decarboxylase / phosphopantothenate---cysteine ligase: coaBC.
Step 4: Pantetheine 4'-phosphate <=> Dephospho-CoA. ATP + Pantetheine 4'-phosphate <=> Diphosphate + Dephospho-CoA (R03035, EC 2.7.7.3). Catalysed by pantetheine-phosphate adenylyltransferase: coaD (ZMTM_08170).
Step 5: Dephospho-CoA <=> CoA. ATP + Dephospho-CoA <=> ADP + CoA (R00130, EC 2.7.1.24). Catalysed by dephospho-CoA kinase: coaE (ZMTM_20940).

[Biotin biosynthesis, pimeloyl-ACP/CoA => biotin (module M00123, complete in this genome)]
Step 1: Pimeloyl-[acyl-carrier protein] <=> 8-Amino-7-oxononanoate. Pimeloyl-[acyl-carrier protein] + L-Alanine <=> 8-Amino-7-oxononanoate + Acyl-carrier protein + CO2 (R10124, EC 2.3.1.47). Catalysed by 8-amino-7-oxononanoate synthase: bioF (ZMTM_20580).
Step 2: New starting compound: Pimeloyl-CoA <=> 8-Amino-7-oxononanoate. Pimeloyl-CoA + L-Alanine <=> 8-Amino-7-oxononanoate + CoA + CO2 (R03210, EC 2.3.1.47). Catalysed by 8-amino-7-oxononanoate synthase: bioF.
Step 3: 8-Amino-7-oxononanoate <=> 7,8-Diaminononanoate. S-Adenosyl-L-methionine + 8-Amino-7-oxononanoate <=> S-Adenosyl-4-methylthio-2-oxobutanoate + 7,8-Diaminononanoate (R03231, EC 2.6.1.62). Catalysed by adenosylmethionine---8-amino-7-oxononanoate aminotransferase: bioA (ZMTM_03450).
Step 4: 7,8-Diaminononanoate <=> Dethiobiotin. ATP + 7,8-Diaminononanoate + CO2 <=> ADP + Orthophosphate + Dethiobiotin (R03182, EC 6.3.3.3). Catalysed by dethiobiotin synthetase: bioD (ZMTM_20550).
Step 5: Dethiobiotin <=> Biotin. Dethiobiotin + Sulfur donor + 2 S-Adenosyl-L-methionine + 2 e- + 2 H+ <=> Biotin + 2 L-Methionine + 2 5'-Deoxyadenosine (R01078, EC 2.8.1.6). Catalysed by biotin synthase: bioB (ZMTM_20590).

[Molybdenum cofactor biosynthesis, GTP => molybdenum cofactor (module M00880, complete in this genome)]
Step 1: GTP <=> (8S)-3',8-Cyclo-7,8-dihydroguanosine 5'-triphosphate. GTP + S-Adenosyl-L-methionine + Reduced acceptor <=> (8S)-3',8-Cyclo-7,8-dihydroguanosine 5'-triphosphate + 5'-Deoxyadenosine + L-Methionine + Acceptor (R09394, EC 4.1.99.22). Catalysed by GTP 3',8-cyclase: moaA1 (ZMTM_21800).
Step 2: (8S)-3',8-Cyclo-7,8-dihydroguanosine 5'-triphosphate <=> Precursor Z. (8S)-3',8-Cyclo-7,8-dihydroguanosine 5'-triphosphate + H2O <=> Precursor Z + Diphosphate (R11372, EC 4.6.1.17). Catalysed by cyclic pyranopterin monophosphate synthase: moaC (ZMTM_01830).
Step 3: Precursor Z <=> Molybdopterin. Precursor Z + 2 Thiocarboxy-[sulfur-carrier protein] <=> Molybdopterin + 2 Sulfur-carrier protein (R09395, EC 2.8.1.12). Catalysed by molybdopterin synthase catalytic subunit: moaE (ZMTM_15570).
Step 4: Molybdopterin <=> Adenylated molybdopterin. ATP + Molybdopterin <=> Diphosphate + Adenylated molybdopterin (R09726, EC 2.7.7.75). Catalysed by molybdopterin adenylyltransferase: ZMTM_06190.
Step 5: Adenylated molybdopterin <=> Molybdoenzyme molybdenum cofactor. Adenylated molybdopterin + Molybdate <=> Molybdoenzyme molybdenum cofactor + AMP + H2O (R09735, EC 2.10.1.1). Catalysed by molybdopterin molybdotransferase: moeA (ZMTM_21830).

[CDP-Abe biosynthesis, Glc-1P => CDP-Abe (module M01030, complete in this genome)]
Step 1: D-Glucose 1-phosphate <=> CDP-glucose. CTP + D-Glucose 1-phosphate <=> Diphosphate + CDP-glucose (R00956, EC 2.7.7.33). Catalysed by glucose-1-phosphate cytidylyltransferase: ddhA (ZMTM_15520).
Step 2: CDP-glucose <=> CDP-4-dehydro-6-deoxy-D-glucose. CDP-glucose <=> CDP-4-dehydro-6-deoxy-D-glucose + H2O (R02426, EC 4.2.1.45). Catalysed by CDP-glucose 4,6-dehydratase: ddhB (ZMTM_15510).
Step 3: CDP-4-dehydro-6-deoxy-D-glucose <=> CDP-4-dehydro-3,6-dideoxy-D-glucose. CDP-4-dehydro-3,6-dideoxy-D-glucose + NAD+ + H2O <=> CDP-4-dehydro-6-deoxy-D-glucose + NADH + H+ (R03391, EC 1.17.1.1). Catalysed by CDP-4-dehydro-6-deoxyglucose reductase, E3: ZMTM_00370; CDP-4-dehydro-6-deoxyglucose reductase, E1: ddhC (ZMTM_15500). Alternatively: CDP-4-dehydro-3,6-dideoxy-D-glucose + NADP+ + H2O <=> CDP-4-dehydro-6-deoxy-D-glucose + NADPH + H+ (R03392, EC 1.17.1.1). Catalysed by CDP-4-dehydro-6-deoxyglucose reductase, E3: ZMTM_00370; CDP-4-dehydro-6-deoxyglucose reductase, E1: ddhC.
Step 4: CDP-4-dehydro-3,6-dideoxy-D-glucose <=> CDP-abequose. CDP-4-dehydro-3,6-dideoxy-D-glucose + NADPH + H+ <=> CDP-abequose + NADP+ (R08711, EC 1.1.1.341). Catalysed by CDP-abequose synthase: prt (ZMTM_15440).

[Adenine ribonucleotide biosynthesis, IMP => ADP,ATP (module M00049, complete in this genome)]
Step 1: IMP <=> N6-(1,2-Dicarboxyethyl)-AMP. GTP + IMP + L-Aspartate <=> GDP + Orthophosphate + N6-(1,2-Dicarboxyethyl)-AMP (R01135, EC 6.3.4.4). Catalysed by adenylosuccinate synthase: purA (ZMTM_14850).
Step 2: N6-(1,2-Dicarboxyethyl)-AMP <=> AMP. N6-(1,2-Dicarboxyethyl)-AMP <=> Fumarate + AMP (R01083, EC 4.3.2.2). Catalysed by adenylosuccinate lyase: purB.
Step 3: AMP <=> ADP. ATP + AMP <=> 2 ADP (R00127, EC 2.7.4.3). Catalysed by adenylate kinase: adk (ZMTM_20480).
Step 4: ADP <=> ATP. ATP + NDP <=> ADP + Nucleoside triphosphate (R00331, EC 2.7.4.6). Catalysed by nucleoside-diphosphate kinase: ndk.

[CMP-KDO biosynthesis, ribulose-5P => CMP-KDO (module M00063, complete in this genome)]
Step 1: D-Ribulose 5-phosphate <=> D-Arabinose 5-phosphate. D-Arabinose 5-phosphate <=> D-Ribulose 5-phosphate (R01530, EC 5.3.1.13). Catalysed by arabinose-5-phosphate isomerase: ZMTM_01790, ZMTM_05050.
Step 2: D-Arabinose 5-phosphate <=> 3-Deoxy-D-manno-octulosonate 8-phosphate. 3-Deoxy-D-manno-octulosonate 8-phosphate + Orthophosphate <=> Phosphoenolpyruvate + D-Arabinose 5-phosphate + H2O (R03254, EC 2.5.1.55). Catalysed by 2-dehydro-3-deoxyphosphooctonate aldolase (KDO 8-P synthase): kdsA_1 (ZMTM_05020), kdsA_2 (ZMTM_16610).
Step 3: 3-Deoxy-D-manno-octulosonate 8-phosphate <=> 3-Deoxy-D-manno-octulosonate. 3-Deoxy-D-manno-octulosonate 8-phosphate + H2O <=> 3-Deoxy-D-manno-octulosonate + Orthophosphate (R03350, EC 3.1.3.45). Catalysed by 3-deoxy-D-manno-octulosonate 8-phosphate phosphatase (KDO 8-P phosphatase): ZMTM_01780.
Step 4: 3-Deoxy-D-manno-octulosonate <=> CMP-3-deoxy-D-manno-octulosonate. CTP + 3-Deoxy-D-manno-octulosonate <=> Diphosphate + CMP-3-deoxy-D-manno-octulosonate (R03351, EC 2.7.7.38). Catalysed by 3-deoxy-manno-octulosonate cytidylyltransferase (CMP-KDO synthetase): ZMTM_05030, kdsB (ZMTM_19640).

[C1-unit interconversion, prokaryotes (module M00140, complete in this genome)]
Step 1: Tetrahydrofolate <=> 5,10-Methylenetetrahydrofolate. 5,10-Methylenetetrahydrofolate + Glycine + H2O <=> Tetrahydrofolate + L-Serine (R00945, EC 2.1.2.1). Catalysed by glycine hydroxymethyltransferase: glyA1 (ZMTM_16660).
Step 2: 5,10-Methylenetetrahydrofolate <=> 5,10-Methenyltetrahydrofolate. 5,10-Methylenetetrahydrofolate + NADP+ <=> 5,10-Methenyltetrahydrofolate + NADPH (R01220, EC 1.5.1.5). Catalysed by methylenetetrahydrofolate dehydrogenase (NADP+) / methenyltetrahydrofolate cyclohydrolase: folD1 (ZMTM_00780).
Step 3: 5,10-Methenyltetrahydrofolate <=> 10-Formyltetrahydrofolate. 5,10-Methenyltetrahydrofolate + H2O <=> 10-Formyltetrahydrofolate + H+ (R01655, EC 3.5.4.9). Catalysed by methylenetetrahydrofolate dehydrogenase (NADP+) / methenyltetrahydrofolate cyclohydrolase: folD1.
